De Novo Triacylglycerol Biosynthesis TG(14:1(9Z)/18:1(11Z)/20:2(11Z,14Z)) (SMP0064475, PW065485)

Organism: Mus musculus
Category: Metabolic

Steps:
1. NADH + Dihydroxyacetone phosphate + Hydrogen Ion => NAD + Glycerol 3-phosphate; catalyst: Glycerol-3-phosphate dehydrogenase [NAD(+)], cytoplasmic (Gpd1)
2. Myristoleoyl-CoA + Glycerol 3-phosphate => Coenzyme A + LPA(14:1(9Z)/0:0); catalyst: Glycerol-3-phosphate acyltransferase 1, mitochondrial (Gpam)
3. Transport: LPA(14:1(9Z)/0:0) [Mitochondrial Outer Membrane] => LPA(14:1(9Z)/0:0) [Endoplasmic Reticulum Membrane]
4. LPA(14:1(9Z)/0:0) + cis-Vaccenoyl-CoA => Coenzyme A + PA(14:1(9Z)/18:1(11Z)); catalyst: 1-acyl-sn-glycerol-3-phosphate acyltransferase beta (Agpat2)
5. Water + PA(14:1(9Z)/18:1(11Z)) => DG(14:1(9Z)/18:1(11Z)/0:0) + Phosphate; catalyst: Phosphatidate phosphatase LPIN1 (Lpin1)
6. DG(14:1(9Z)/18:1(11Z)/0:0) + Eicosadienoyl-CoA => Coenzyme A + TG(14:1(9Z)/18:1(11Z)/20:2(11Z,14Z)); catalyst: Diacylglycerol O-acyltransferase 1 (Dgat1)

Linked pathways:
Glycolysis via Dihydroxyacetone phosphate

Proteins:
Diacylglycerol O-acyltransferase 1 (Dgat1, Q9Z2A7); Glycerol-3-phosphate acyltransferase 1, mitochondrial (Gpam, Q61586); Phosphatidate phosphatase LPIN1 (Lpin1, Q91ZP3); 1-acyl-sn-glycerol-3-phosphate acyltransferase beta (Agpat2, Q8K3K7); Glycerol-3-phosphate dehydrogenase [NAD(+)], cytoplasmic (Gpd1, P13707)

Metabolites:
Coenzyme A; DG(14:1(9Z)/18:1(11Z)/0:0); Dihydroxyacetone phosphate; Eicosadienoyl-CoA; Glycerol 3-phosphate; Hydrogen Ion; LPA(14:1(9Z)/0:0); Myristoleoyl-CoA; NAD; NADH; PA(14:1(9Z)/18:1(11Z)); Phosphate; TG(14:1(9Z)/18:1(11Z)/20:2(11Z,14Z)); Water; cis-Vaccenoyl-CoA

Summary:
A triglyceride (TG, triacylglycerol, TAG, or triacylglyceride) is an ester derived from glycerol and three fatty acids. Triglycerides are the main constituents of body fat in humans and other animals, as well as vegetable fat. They are also present in the blood to enable the bidirectional transference of adipose fat and blood glucose from the liver, and are a major component of human skin oils (Wikipedia). De novo biosynthesis of triglycerides is also known as the phosphatidic acid pathway, and it is mainly associated with the liver and adipose tissue. All membrane-localized enzymes are coloured dark green in the image. First, dihydroxyacetone phosphate (or glycerone phosphate) from glycolysis is used by the cytosolic enzyme glycerol-3-phosphate dehydrogenase [NAD(+)] to synthesize sn-glycerol 3-phosphate. Second, the mitochondrial outer membrane enzyme glycerol-3-phosphate acyltransferase esterifies an acyl-group to the sn-1 position of sn-glycerol 3-phosphate to form 1-acyl-sn-glycerol 3-phosphate (lysophosphatidic acid or LPA). The next three steps are localized to the endoplasmic reticulum membrane. The enzyme 1-acyl-sn-glycerol-3-phosphate acyltransferase converts LPA into phosphatidic acid (1,2-diacyl-sn-glycerol 3-phosphate) by esterifying an acyl-group to the sn-2 position of the glycerol backbone. Next, magnesium-dependent phosphatidate phosphatase catalyzes the conversion of phosphatidic acid into diacylglycerol. Last, the enzyme diacylglycerol O-acyltransferase synthesizes triacylglycerol from diacylglycerol and a fatty acyl-CoA.